Butanoate metabolism in Gemella haemolysans ATCC 10379
Subsystem of AGORA2 Gemella haemolysans ATCC 10379, a genome-scale metabolic model of Gemella haemolysans ATCC 10379, version 2.01. It holds 3 reactions and 5 genes.
Reactions are grouped by the subsystem they have in other AGORA2 strains.

reaction | equation | compartment | EC | gene rule | PMID
ACOAD1: acyl-CoA dehydrogenase (butanoyl-CoA) | crotonoyl-CoA(4-) + H+ + NADH <=> Butanoyl-CoA + NAD+ | cytoplasm | 1.3.8.1 | g.2189.peg.630 | -
ACOAD2: acyl-CoA dehydrogenase (hexanoyl-CoA) | H+ + trans-Hex-2-enoyl-CoA + NADH <=> Hexanoyl-CoA (n-C6:0CoA) + NAD+ | cytoplasm | 1.3.8.1 | g.2189.peg.630 | -
ACTNDH: acetoin dehydrogenase complex | (R)-Acetoin + CoA + NAD+ <=> Acetaldehyde + Acetyl-CoA + H+ + NADH | cytoplasm | 2.3.1.190 | g.2189.peg.1213 and g.2189.peg.1187 and g.2189.peg.1069 and g.2189.peg.1154 | -